One subsystem of YT_bin_34_pep (JianfengLiu1/Biohydrogen_GEMs_iMeta), a genome-scale metabolic model of an organism or community that the file does not name: 3 reactions and 2 genes.
The model file names no subsystems; reactions are grouped by the subsystem or pathway that their identifiers have in BiGG, VMH, KEGG or MetaCyc, so a group may be only a fragment of its pathway.

reaction | equation | compartment | EC | gene rule | PMID
Acetolactate synthase (step 2) | 2-(alpha-Hydroxyethyl)thiamine diphosphate + Pyruvate → (S)-2-Acetolactate + Thiamine diphosphate | cytosol | - | YT_bin_34_GM000493 | -
Ketol-acid reductoisomerase | (S)-2-Aceto-2-hydroxybutanoate → (R)-3-Hydroxy-3-methyl-2-oxopentanoate | cytosol | - | YT_bin_34_GM000205 | -
Ketol-acid reductoisomerase, (R)-2,3-Dihydroxy-3-methylpentanoate forming | (R)-3-Hydroxy-3-methyl-2-oxopentanoate + H+ + NADPH → (R)-2,3-Dihydroxy-3-methylpentanoate + NADP+ | cytosol | - | YT_bin_34_GM000205 | -

Genes: YT_bin_34_GM000493, YT_bin_34_GM000205

Subsystem: Amino acid metabolism: Valine, Leucine and Isoleucine biosynthesis